KBase model GCF_000750535.1: Fatty acid elongation
Organism: Weissella ceti
6 reactions and 1 gene.
The model file names no subsystems; reactions are grouped by the subsystem or pathway that their identifiers have in BiGG, VMH, KEGG or MetaCyc, so a group may be only a fragment of its pathway.

- Acetyl-CoA + Hexanoyl-CoA <-> CoA + 3-Oxooctanoyl-CoA in the cytosol. Hexanoyl-CoA:acetyl-CoA C-acyltransferase (EC 2.3.1.16), encoded by WS105_RS03755. KEGG R04747.
- Acetyl-CoA + Octanoyl-CoA <-> CoA + 3-Oxodecanoyl-CoA in the cytosol. Octanoyl-CoA:acetyl-CoA C-acyltransferase (EC 2.3.1.16), encoded by WS105_RS03755. KEGG R03778.
- Acetyl-CoA + Myristoyl-CoA <-> CoA + 3-Oxopalmitoyl-CoA in the cytosol. myristoyl-CoA:acetylCoA C-myristoyltransferase (EC 2.3.1.155, 2.3.1.16), encoded by WS105_RS03755. KEGG R03991.
- Acetyl-CoA + Decanoyl-CoA <-> CoA + 3-Oxododecanoyl-CoA in the cytosol. Decanoyl-CoA:acetyl-CoA C-acyltransferase (EC 2.3.1.16), encoded by WS105_RS03755. KEGG R04742.
- Acetyl-CoA + Butyryl-CoA <-> CoA + 3-Oxohexanoyl-CoA in the cytosol. butanoyl-CoA:acetyl-CoA C-butanoyltransferase (EC 2.3.1.16, 2.3.1.9), encoded by WS105_RS03755 or WS105_RS03755. KEGG R01177.
- Acetyl-CoA + Lauroyl-CoA <-> CoA + 3-Oxotetradecanoyl-CoA in the cytosol. Lauroyl-CoA:acetyl-CoA C-acyltransferase (EC 2.3.1.16), encoded by WS105_RS03755. KEGG R03858.